One subsystem of SRR9274929.asm1 (Gibbons-Lab/2021_microbiome_course_data), a genome-scale metabolic model of an organism or community that the file does not name: 27 reactions and 33 genes.
The model file names no subsystems; reactions are grouped by the subsystem or pathway that their identifiers have in BiGG, VMH, KEGG or MetaCyc, so a group may be only a fragment of its pathway.

reaction | equation | compartment | EC | gene rule | PMID
Alcohol dehydrogenase (ethanol, NADP) | Ethanol + NADP+ <-> Acetaldehyde + H+ + NADPH | cytosol | 1.1.1.1, 1.1.1.184, 1.1.1.2, 1.1.1.21, 1.1.1.71 | k141_1849_10 or k141_594_6 or k141_742_38 | -
Enolase | D-Glycerate 2-phosphate <-> H2O + Phosphoenolpyruvate | cytosol | 4.2.1.11 | k141_1046_2 or k141_2481_18 | -
Pyruvate kinase | ADP + H+ + Phosphoenolpyruvate -> ATP + Pyruvate | cytosol | 2.7.1.40 | k141_2481_51 | -
L-lactate dehydrogenase | L-Lactate + NAD+ <-> H+ + NADH + Pyruvate | cytosol | 1.1.1.27 | k141_1512_68 or k141_742_22 or (k141_1512_68 and k141_742_22) | -
Pyruvate dehydrogenase | CoA + NAD+ + Pyruvate -> Acetyl-CoA + CO2 + NADH | cytosol | 1.2.1.51, 1.2.4.1, 1.8.1.4, 2.3.1.12 | k141_1371_12 or k141_1424_25 | -
Glucose-1-phosphatase | D-Glucose 1-phosphate + H2O -> D-Glucose + Phosphate | cytosol | 3.1.3.10 | k141_1371_46 | -
Hexokinase (D-glucose:ATP) | ATP + D-Glucose -> ADP + D-Glucose 6-phosphate + H+ | cytosol | 2.7.1.1, 2.7.1.2 | k141_2028_1 or k141_2522_88 | -
Glucose-6-phosphate phosphatase | D-Glucose 6-phosphate + H2O -> D-Glucose + Phosphate | cytosol | 3.1.3.58, 3.1.3.9 | k141_1371_46 or k141_2522_88 | -
Glucose-6-phosphate isomerase | D-Glucose 6-phosphate <-> D-Fructose 6-phosphate | cytosol | 5.3.1.9 | k141_1811_16 | -
Fructose 6-phosphate aldolase | D-Fructose 6-phosphate <-> Dihydroxyacetone + Glyceraldehyde 3-phosphate | cytosol | 4.1.2 | k141_727_2 | -
Fructose-bisphosphate aldolase | D-Fructose 1,6-bisphosphate <-> Dihydroxyacetone phosphate + Glyceraldehyde 3-phosphate | cytosol | 4.1.2.13 | k141_1985_2 or k141_744_2 | -
Triose-phosphate isomerase | Dihydroxyacetone phosphate <-> Glyceraldehyde 3-phosphate | cytosol | 5.3.1.1 | k141_1512_70 or k141_1512_71 | -
Glyceraldehyde-3-phosphate dehydrogenase | Glyceraldehyde 3-phosphate + NAD+ + Phosphate <-> 3-Phospho-D-glyceroyl phosphate + H+ + NADH | cytosol | 1.2.1.12, 1.2.1.59 | k141_1413_66 or k141_2464_2 | -
Glyceraldehyde-3-phosphate dehydrogenase (NAD(P)+) (phosphorylating) | 3-Phospho-D-glyceroyl phosphate + H+ + NADPH -> Glyceraldehyde 3-phosphate + NADP+ + Phosphate | cytosol | 1.2.1.13, 1.2.1.59 | k141_1413_66 or k141_2464_2 | -
Phosphoglycerate kinase | 3-Phospho-D-glycerate + ATP <-> 3-Phospho-D-glyceroyl phosphate + ADP | cytosol | 2.7.2.3 | k141_1512_71 | -
Glucose 6 phosphate isomerase | Beta D glucose 6 phosphate <-> D-Fructose 6-phosphate | cytosol | 5.3.1.9 | k141_1811_16 | -
Phosphofructokinase | ATP + D-Fructose 6-phosphate -> ADP + D-Fructose 1,6-bisphosphate + H+ | cytosol | 2.7.1.11 | k141_2471_2 | -
Fructose-bisphosphatase | D-Fructose 1,6-bisphosphate + H2O -> D-Fructose 6-phosphate + Phosphate | cytosol | 3.1.3.11 | k141_1634_12 or k141_970_1 | -
Glucose-6-phosphateisomerase,glycosome | Alpha-D-glucose 6 phosphate <-> D-Fructose 6-phosphate | cytosol | - | k141_1811_16 | -
Glycine-cleavage complex | Dihydrolipolprotein H2S2X + NAD+ -> H+ + Lipoylprotein S2X + NADH | cytosol | 1.8.1.4 | k141_1371_12 or k141_1424_25 or (k141_1424_25 and k141_1849_42) | -
Glucose-1-phosphate adenylyltransferase | ATP + D-Glucose 1-phosphate + H+ -> ADPglucose + Diphosphate | cytosol | 2.7.7.27 | k141_1924_8 or k141_984_1 | -
Glucokinase/hexokinase (glc-A) | ATP + Alpha D-glucose -> ADP + Alpha-D-glucose 6 phosphate + H+ | cytosol | - | k141_2028_1 | -
Phosphoglucomutase | D-Glucose 1-phosphate <-> Alpha-D-glucose 6 phosphate | cytosol | 5.4.2.2, 5.4.2.5 | k141_1906_2 | -
Phosphoenolpyruvate carboxykinase (GTP) | GTP + Oxaloacetate -> CO2 + GDP + Phosphoenolpyruvate | cytosol | 4.1.1.32 | k141_2136_1 | -
Phosphoglycerate mutase | D-Glycerate 2-phosphate <-> 3-Phospho-D-glycerate | cytosol | 5.4.2.1, 5.4.2.11, 5.4.2.12 | k141_1424_56 or k141_2526_34 | -
1,4-alpha-glucan branching enzyme (glycogen -> bglycogen) | Glycogen C6H10O5 -> Branching glycogen | cytosol | 2.4.1.18 | k141_2481_40 | -
Glycogen debranching enzyme (bglycogen -> glycogen) | Branching glycogen -> Glycogen C6H10O5 | cytosol | 2.4.1.18 | k141_2481_57 | -

Genes: k141_1849_10, k141_594_6, k141_742_38, k141_1046_2, k141_2481_18, k141_727_2, k141_1985_2, k141_744_2, k141_1634_12, k141_970_1, k141_1371_46, k141_1811_16, k141_2522_88, k141_1413_66, k141_2464_2, k141_1371_12, k141_1424_25, k141_1849_42, k141_2481_40, k141_2481_57, k141_1924_8, k141_984_1, k141_2028_1, k141_1512_68, k141_742_22, k141_2136_1, k141_2471_2, k141_1906_2, k141_1512_71, k141_1424_56, k141_2526_34, k141_2481_51, k141_1512_70

Subsystem: Glycolysis / Gluconeogenesis